Glutathione metabolism in Mycoplasmoides pneumoniae 51494
Subsystem of 1263758.3 (emmamglass/PATHGENN), a genome-scale metabolic model of Mycoplasmoides pneumoniae 51494. It holds 3 reactions and 2 genes.
The model file names no subsystems; reactions are grouped by the subsystem or pathway that their identifiers have in BiGG, VMH, KEGG or MetaCyc, so a group may be only a fragment of its pathway.
Identifiers like mpn:MPN572 are KEGG genes, often of other species, which seem to stand in for this genome's matching genes.

reaction | equation | compartment | EC | gene rule | PMID
Cytosol Aminopeptidase | H2O + R-S-Cysteinylglycine <-> Glycine + R-S-Alanine | cytosol | 3.4.11.1, 3.4.11.2, 3.4.11.23 | mpn:MPN572 | -
L-cysteinylglycine dipeptidase | Cys-Gly + H2O <-> L-Cysteine + Glycine | cytosol | 3.4.11.1, 3.4.11.2, 3.4.11.23 | mpn:MPN572 | -
Glutathione Reductase (Nadph) | Oxidized glutathione + NADPH + H+ <-> NADP + 2 GSH | cytosol | 1.6.4.2, 1.8.1.7 | cat:CA2559_02575 | -